One subsystem of Path2Models BMID000000142845, a genome-scale metabolic model of Marinobacter adhaerens (strain HP15): 4 reactions and 7 genes.
The model assigns no subsystems; reactions are grouped by the KEGG pathway of their KEGG reaction, so a group may be only a fragment of its pathway. Arrows are two-way because the pipeline did not curate directions.

1. dTDP-6-deoxy-L-talose:NADP+ 4-oxidoreductase, EC 1.1.1.133, 1.1.1.134
   H(+) + dTDP-4-dehydro-6-deoxy-L-mannose(2-) + NADPH <=> NADP(+) + dTDP-6-deoxy-beta-L-mannose  (intracellular)
   Genes: HP15_633 or HP15_p187g49

2. dTDP-4-dehydro-6-deoxy-D-glucose 3,5-epimerase, EC 5.1.3.13
   dTDP-4-dehydro-6-deoxy-L-mannose(2-) <=> dTDP-4-dehydro-6-deoxy-alpha-D-glucose  (intracellular)
   Genes: HP15_1900 or HP15_p187g51

3. dTDPglucose 4,6-hydro-lyase, EC 4.2.1.46
   H2O + dTDP-4-dehydro-6-deoxy-alpha-D-glucose <=> dTDP-alpha-D-glucose  (intracellular)
   Genes: HP15_2387 or HP15_p187g47

4. dTTP:alpha-D-glucose-1-phosphate thymidylyltransferase, EC 2.7.7.24, 2.7.7.33
   H(+) + diphosphate(3-) + dTDP-alpha-D-glucose <=> H(+) + dTTP(3-) + alpha-D-glucose 1-phosphate(2-)  (intracellular)
   Genes: HP15_p187g50

Genes: HP15_633, HP15_p187g49, HP15_1900, HP15_p187g51, HP15_2387, HP15_p187g47, HP15_p187g50

Subsystem: Polyketide sugar unit biosynthesis